# Selenocompound metabolism - Buchnera aphidicola BCc
KEGG pathway bcc00450
Organism: Buchnera aphidicola BCc (Prokaryotes > Bacteria > Enterobacteria > Buchnera)
Genes are placed on KEGG's reference pathway by orthology. The organism may not use every step.
Class: Metabolism > Metabolism of other amino acids

Reactions:
* Selenohomocysteine => L-Selenomethionine. Selenohomocysteine + 5-Methyltetrahydropteroyltri-L-glutamate <=> L-Selenomethionine + Tetrahydropteroyltri-L-glutamate (R09365, EC 2.1.1.14). Catalysed by 5-methyltetrahydropteroyltriglutamate--homocysteine methyltransferase: metE (BCc_017).
* L-Selenomethionine => Selenomethionyl-tRNA(Met). ATP + L-Selenomethionine + tRNA(Met) <=> AMP + Diphosphate + Selenomethionyl-tRNA(Met) (R04773, EC 6.1.1.10). Catalysed by methionyl-tRNA synthetase: metG (BCc_072).
* Selenite => Hydrogen selenide. Hydrogen selenide + 3 NADP+ + 3 H2O <=> Selenite + 3 NADPH + 5 H+ (R03596, EC 1.8.1.9). Catalysed by thioredoxin reductase (NADPH): trxB (BCc_194).
* Methylselenic acid => Methaneselenol. 2 NADPH + 2 H+ + Methylselenic acid <=> 2 NADP+ + 2 H2O + Methaneselenol (R09372, EC 1.8.1.9). Catalysed by thioredoxin reductase (NADPH): trxB.
